One subsystem of L_lactis_310 (DriesClose/Validation-PaRMMoSaHN), a genome-scale metabolic model of an organism or community that the file does not name: 17 reactions and 3 genes.

1. ATP:2'-deoxy-5-hydroxymethylcytidine-5'-diphosphate phosphotransferase, EC 2.7.4.6
   ATP + 2'-Deoxy-5-hydroxymethylcytidine-5'-diphosphate ⇌ ADP + 2'-Deoxy-5-hydroxymethylcytidine-5'-triphosphate  (cytosol)
   Genes: MAHDIM_11880
   KEGG R00139; MetaNetX MNXR106405

2. ATP:UDP phosphotransferase, EC 2.7.4.6
   ATP + UDP ⇌ ADP + UTP  (cytosol)
   Genes: MAHDIM_11880
   KEGG R00156; MetaNetX MNXR101935

3. ATP:GDP phosphotransferase, EC 2.7.4.6
   ATP + GDP ⇌ ADP + GTP  (cytosol)
   Genes: MAHDIM_11880
   KEGG R00330; MetaNetX MNXR96119

4. ATP:nucleoside-diphosphate phosphotransferase, EC 2.7.4.6
   ATP + NDP ⇌ ADP + NTP  (cytosol)
   Genes: MAHDIM_11880
   KEGG R00331; MetaNetX MNXR106478

5. ATP:CDP phosphotransferase, EC 2.7.4.6
   ATP + CDP ⇌ ADP + CTP  (cytosol)
   Genes: MAHDIM_11880
   KEGG R00570; MetaNetX MNXR101936

6. ATP:IDP phosphotransferase, EC 2.7.4.6
   ATP + IDP ⇌ ADP + ITP  (cytosol)
   Genes: MAHDIM_11880
   KEGG R00722; MetaNetX MNXR101941

7. ATP:dTDP phosphotransferase, EC 2.7.4.6
   ATP + dTDP ⇌ ADP + TTP  (cytosol)
   Genes: MAHDIM_11880
   KEGG R02093; MetaNetX MNXR101937

8. ATP:dIDP phosphotransferase, EC 2.7.4.6
   ATP + dIDP ⇌ ADP + dITP  (cytosol)
   Genes: MAHDIM_11880
   KEGG R03530; MetaNetX MNXR101934

9. ATP:dADP phosphotransferase, EC 2.7.4.6
   ATP + dADP ⇌ ADP + dATP  (cytosol)
   Genes: MAHDIM_11880
   KEGG R01137; MetaNetX MNXR101940

10. ATP:dGDP phosphotransferase, EC 2.7.4.6
   ATP + dGDP ⇌ ADP + dGTP  (cytosol)
   Genes: MAHDIM_11880
   KEGG R01857; MetaNetX MNXR96118

11. ATP:dCDP phosphotransferase, EC 2.7.4.6
   ATP + dCDP ⇌ ADP + dCTP  (cytosol)
   Genes: MAHDIM_11880
   KEGG R02326; MetaNetX MNXR101939

12. ATP:dUDP phosphotransferase, EC 2.7.4.6
   ATP + dUDP ⇌ ADP + dUTP  (cytosol)
   Genes: MAHDIM_11880
   KEGG R02331; MetaNetX MNXR101938

13. 2'-Deoxyadenosine 5'-diphosphate:oxidized-thioredoxin 2'-oxidoreductase, EC 1.17.4.1
   ADP + trdrd → H2O + dADP + trdox  (cytosol)
   Genes: MAHDIM_05965 and MAHDIM_05970
   KEGG R02017; MetaNetX MNXR104060

14. 2'-Deoxyribonucleoside diphosphate:oxidized-thioredoxin 2'-oxidoreductase, EC 1.17.4.1
   H2O + trdox + 2'-Deoxyribonucleoside diphosphate ⇌ trdrd + Ribonucleoside diphosphate  (cytosol)
   Genes: MAHDIM_05965 and MAHDIM_05970
   KEGG R04294; MetaNetX MNXR108790

15. 2'-Deoxyguanosine 5'-diphosphate:oxidized-thioredoxin 2'-oxidoreductase, EC 1.17.4.1
   GDP + trdrd → H2O + dGDP + trdox  (cytosol)
   Genes: MAHDIM_05965 and MAHDIM_05970
   KEGG R02019; MetaNetX MNXR104062

16. 2'-Deoxyuridine 5'-diphosphate:oxidized-thioredoxin 2'-oxidoreductase, EC 1.17.4.1
   UDP + trdrd → H2O + dUDP + trdox  (cytosol)
   Genes: MAHDIM_05965 and MAHDIM_05970
   KEGG R02018; MetaNetX MNXR104066

17. 2'-Deoxycytidine diphosphate:oxidized-thioredoxin 2'-oxidoreductase, EC 1.17.4.1
   CDP + trdrd → H2O + dCDP + trdox  (cytosol)
   Genes: MAHDIM_05965 and MAHDIM_05970
   KEGG R02024; MetaNetX MNXR104064

Genes: MAHDIM_11880, MAHDIM_05965, MAHDIM_05970

Subsystem: adenosine deoxyribonucleotides de novo biosynthesis